ecModel_batch (SysBioChalmers/EnzymeConstrained_humanModels): Carnitine shuttle (cytosolic) (part 2 of 2)
Organism: Homo sapiens
330 reactions and 2 genes.

reaction | equation | compartment | EC | gene rule | PMID
(reversible) (arm) | L-carnitine + oleoyl-CoA → pmet_HMR_2663_REV | cytosol | - | CPT1A or CPT1B | -
(reversible) (No1) | 0.0057438 prot_P50416 [extracellular] + pmet_HMR_2663_REV [cytosol] → CoA [cytosol] + L-oleoylcarnitine [cytosol] | several | - | CPT1A | -
(arm) | CoA + L-oleoylcarnitine → pmet_HMR_2663 | cytosol | - | CPT1A or CPT1B | -
(No1) | 0.0057438 prot_P50416 [extracellular] + pmet_HMR_2663 [cytosol] → L-carnitine [cytosol] + oleoyl-CoA [cytosol] | several | - | CPT1A | -
(reversible) (arm) | L-carnitine + nonadecanoyl-CoA → pmet_HMR_2675_REV | cytosol | - | CPT1A or CPT1B | -
(reversible) (No1) | 0.0057438 prot_P50416 [extracellular] + pmet_HMR_2675_REV [cytosol] → CoA [cytosol] + nonadecanoylcarnitine [cytosol] | several | - | CPT1A | -
(arm) | CoA + nonadecanoylcarnitine → pmet_HMR_2675 | cytosol | - | CPT1A or CPT1B | -
(No1) | 0.0057438 prot_P50416 [extracellular] + pmet_HMR_2675 [cytosol] → L-carnitine [cytosol] + nonadecanoyl-CoA [cytosol] | several | - | CPT1A | -
(reversible) (arm) | eicosanoyl-CoA + L-carnitine → pmet_HMR_2678_REV | cytosol | - | CPT1A or CPT1B | -
(reversible) (No1) | 0.0057438 prot_P50416 [extracellular] + pmet_HMR_2678_REV [cytosol] → CoA [cytosol] + eicosanoylcarnitine [cytosol] | several | - | CPT1A | -
(arm) | CoA + eicosanoylcarnitine → pmet_HMR_2678 | cytosol | - | CPT1A or CPT1B | -
(No1) | 0.0057438 prot_P50416 [extracellular] + pmet_HMR_2678 [cytosol] → eicosanoyl-CoA [cytosol] + L-carnitine [cytosol] | several | - | CPT1A | -
(reversible) (arm) | heneicosanoyl-CoA + L-carnitine → pmet_HMR_2699_REV | cytosol | - | CPT1A or CPT1B | -
(reversible) (No1) | 0.0057438 prot_P50416 [extracellular] + pmet_HMR_2699_REV [cytosol] → CoA [cytosol] + heneicosanoylcarnitine [cytosol] | several | - | CPT1A | -
(arm) | CoA + heneicosanoylcarnitine → pmet_HMR_2699 | cytosol | - | CPT1A or CPT1B | -
(No1) | 0.0057438 prot_P50416 [extracellular] + pmet_HMR_2699 [cytosol] → heneicosanoyl-CoA [cytosol] + L-carnitine [cytosol] | several | - | CPT1A | -
(reversible) (arm) | docosanoyl-CoA + L-carnitine → pmet_HMR_2702_REV | cytosol | - | CPT1A or CPT1B | -
(reversible) (No1) | 0.0057438 prot_P50416 [extracellular] + pmet_HMR_2702_REV [cytosol] → CoA [cytosol] + docosanoylcarnitine [cytosol] | several | - | CPT1A | -
(arm) | CoA + docosanoylcarnitine → pmet_HMR_2702 | cytosol | - | CPT1A or CPT1B | -
(No1) | 0.0057438 prot_P50416 [extracellular] + pmet_HMR_2702 [cytosol] → docosanoyl-CoA [cytosol] + L-carnitine [cytosol] | several | - | CPT1A | -
(reversible) (arm) | L-carnitine + linolenoyl-CoA → pmet_HMR_2711_REV | cytosol | - | CPT1A or CPT1B | -
(reversible) (No1) | 0.0057438 prot_P50416 [extracellular] + pmet_HMR_2711_REV [cytosol] → CoA [cytosol] + octadecatrienoylcarnitine [cytosol] | several | - | CPT1A | -
(arm) | CoA + octadecatrienoylcarnitine → pmet_HMR_2711 | cytosol | - | CPT1A or CPT1B | -
(No1) | 0.0057438 prot_P50416 [extracellular] + pmet_HMR_2711 [cytosol] → L-carnitine [cytosol] + linolenoyl-CoA [cytosol] | several | - | CPT1A | -
(reversible) (arm) | L-carnitine + linoleoyl-CoA → pmet_HMR_2742_REV | cytosol | - | CPT1A or CPT1B | -
(reversible) (No1) | 0.0057438 prot_P50416 [extracellular] + pmet_HMR_2742_REV [cytosol] → CoA [cytosol] + linoleic-carnitine [cytosol] | several | - | CPT1A | -
(arm) | CoA + linoleic-carnitine → pmet_HMR_2742 | cytosol | - | CPT1A or CPT1B | -
(No1) | 0.0057438 prot_P50416 [extracellular] + pmet_HMR_2742 [cytosol] → L-carnitine [cytosol] + linoleoyl-CoA [cytosol] | several | - | CPT1A | -
(reversible) (arm) | gamma-linolenoyl-CoA + L-carnitine → pmet_HMR_2746_REV | cytosol | - | CPT1A or CPT1B | -
(reversible) (No1) | 0.0057438 prot_P50416 [extracellular] + pmet_HMR_2746_REV [cytosol] → CoA [cytosol] + gamma-linolenoylcarnitine [cytosol] | several | - | CPT1A | -
(arm) | CoA + gamma-linolenoylcarnitine → pmet_HMR_2746 | cytosol | - | CPT1A or CPT1B | -
(No1) | 0.0057438 prot_P50416 [extracellular] + pmet_HMR_2746 [cytosol] → gamma-linolenoyl-CoA [cytosol] + L-carnitine [cytosol] | several | - | CPT1A | -
(reversible) (arm) | dihomo-gamma-linolenoyl-CoA + L-carnitine → pmet_HMR_2752_REV | cytosol | - | CPT1A or CPT1B | -
(reversible) (No1) | 0.0057438 prot_P50416 [extracellular] + pmet_HMR_2752_REV [cytosol] → CoA [cytosol] + eicosatrienoylcarnitine [cytosol] | several | - | CPT1A | -
(arm) | CoA + eicosatrienoylcarnitine → pmet_HMR_2752 | cytosol | - | CPT1A or CPT1B | -
(No1) | 0.0057438 prot_P50416 [extracellular] + pmet_HMR_2752 [cytosol] → dihomo-gamma-linolenoyl-CoA [cytosol] + L-carnitine [cytosol] | several | - | CPT1A | -
(reversible) (arm) | arachidonyl-CoA + L-carnitine → pmet_HMR_2755_REV | cytosol | - | CPT1A or CPT1B | -
(reversible) (No1) | 0.0057438 prot_P50416 [extracellular] + pmet_HMR_2755_REV [cytosol] → arachidonyl-carnitine [cytosol] + CoA [cytosol] | several | - | CPT1A | -
(arm) | arachidonyl-carnitine + CoA → pmet_HMR_2755 | cytosol | - | CPT1A or CPT1B | -
(No1) | 0.0057438 prot_P50416 [extracellular] + pmet_HMR_2755 [cytosol] → arachidonyl-CoA [cytosol] + L-carnitine [cytosol] | several | - | CPT1A | -
(reversible) (arm) | L-carnitine + octanoyl-CoA → pmet_HMR_3032_REV | cytosol | - | CPT1A or CPT1B | -
(reversible) (No1) | 0.0057438 prot_P50416 [extracellular] + pmet_HMR_3032_REV [cytosol] → CoA [cytosol] + L-octanoylcarnitine [cytosol] | several | - | CPT1A | -
(arm) | CoA + L-octanoylcarnitine → pmet_HMR_3032 | cytosol | - | CPT1A or CPT1B | -
(No1) | 0.0057438 prot_P50416 [extracellular] + pmet_HMR_3032 [cytosol] → L-carnitine [cytosol] + octanoyl-CoA [cytosol] | several | - | CPT1A | -
(No2) | 0.0057438 prot_Q92523 [extracellular] + pmet_HMR_3032 [cytosol] → L-carnitine [cytosol] + octanoyl-CoA [cytosol] | several | - | CPT1B | -
(reversible) (No2) | 0.0057438 prot_Q92523 [extracellular] + pmet_HMR_3032_REV [cytosol] → CoA [cytosol] + L-octanoylcarnitine [cytosol] | several | - | CPT1B | -
(No2) | 0.0057438 prot_Q92523 [extracellular] + pmet_HMR_2755 [cytosol] → arachidonyl-CoA [cytosol] + L-carnitine [cytosol] | several | - | CPT1B | -
(reversible) (No2) | 0.0057438 prot_Q92523 [extracellular] + pmet_HMR_2755_REV [cytosol] → arachidonyl-carnitine [cytosol] + CoA [cytosol] | several | - | CPT1B | -
(No2) | 0.0057438 prot_Q92523 [extracellular] + pmet_HMR_2752 [cytosol] → dihomo-gamma-linolenoyl-CoA [cytosol] + L-carnitine [cytosol] | several | - | CPT1B | -
(reversible) (No2) | 0.0057438 prot_Q92523 [extracellular] + pmet_HMR_2752_REV [cytosol] → CoA [cytosol] + eicosatrienoylcarnitine [cytosol] | several | - | CPT1B | -
(No2) | 0.0057438 prot_Q92523 [extracellular] + pmet_HMR_2746 [cytosol] → gamma-linolenoyl-CoA [cytosol] + L-carnitine [cytosol] | several | - | CPT1B | -
(reversible) (No2) | 0.0057438 prot_Q92523 [extracellular] + pmet_HMR_2746_REV [cytosol] → CoA [cytosol] + gamma-linolenoylcarnitine [cytosol] | several | - | CPT1B | -
(No2) | 0.0057438 prot_Q92523 [extracellular] + pmet_HMR_2742 [cytosol] → L-carnitine [cytosol] + linoleoyl-CoA [cytosol] | several | - | CPT1B | -
(reversible) (No2) | 0.0057438 prot_Q92523 [extracellular] + pmet_HMR_2742_REV [cytosol] → CoA [cytosol] + linoleic-carnitine [cytosol] | several | - | CPT1B | -
(No2) | 0.0057438 prot_Q92523 [extracellular] + pmet_HMR_2711 [cytosol] → L-carnitine [cytosol] + linolenoyl-CoA [cytosol] | several | - | CPT1B | -
(reversible) (No2) | 0.0057438 prot_Q92523 [extracellular] + pmet_HMR_2711_REV [cytosol] → CoA [cytosol] + octadecatrienoylcarnitine [cytosol] | several | - | CPT1B | -
(No2) | 0.0057438 prot_Q92523 [extracellular] + pmet_HMR_2702 [cytosol] → docosanoyl-CoA [cytosol] + L-carnitine [cytosol] | several | - | CPT1B | -
(reversible) (No2) | 0.0057438 prot_Q92523 [extracellular] + pmet_HMR_2702_REV [cytosol] → CoA [cytosol] + docosanoylcarnitine [cytosol] | several | - | CPT1B | -
(No2) | 0.0057438 prot_Q92523 [extracellular] + pmet_HMR_2699 [cytosol] → heneicosanoyl-CoA [cytosol] + L-carnitine [cytosol] | several | - | CPT1B | -
(reversible) (No2) | 0.0057438 prot_Q92523 [extracellular] + pmet_HMR_2699_REV [cytosol] → CoA [cytosol] + heneicosanoylcarnitine [cytosol] | several | - | CPT1B | -
(No2) | 0.0057438 prot_Q92523 [extracellular] + pmet_HMR_2678 [cytosol] → eicosanoyl-CoA [cytosol] + L-carnitine [cytosol] | several | - | CPT1B | -
(reversible) (No2) | 0.0057438 prot_Q92523 [extracellular] + pmet_HMR_2678_REV [cytosol] → CoA [cytosol] + eicosanoylcarnitine [cytosol] | several | - | CPT1B | -
(No2) | 0.0057438 prot_Q92523 [extracellular] + pmet_HMR_2675 [cytosol] → L-carnitine [cytosol] + nonadecanoyl-CoA [cytosol] | several | - | CPT1B | -
(reversible) (No2) | 0.0057438 prot_Q92523 [extracellular] + pmet_HMR_2675_REV [cytosol] → CoA [cytosol] + nonadecanoylcarnitine [cytosol] | several | - | CPT1B | -
(No2) | 0.0057438 prot_Q92523 [extracellular] + pmet_HMR_2663 [cytosol] → L-carnitine [cytosol] + oleoyl-CoA [cytosol] | several | - | CPT1B | -
(reversible) (No2) | 0.0057438 prot_Q92523 [extracellular] + pmet_HMR_2663_REV [cytosol] → CoA [cytosol] + L-oleoylcarnitine [cytosol] | several | - | CPT1B | -
(No2) | 0.0057438 prot_Q92523 [extracellular] + pmet_HMR_2660 [cytosol] → cis-vaccenoyl-CoA [cytosol] + L-carnitine [cytosol] | several | - | CPT1B | -
(reversible) (No2) | 0.0057438 prot_Q92523 [extracellular] + pmet_HMR_2660_REV [cytosol] → CoA [cytosol] + octadecenoylcarnitine(7) [cytosol] | several | - | CPT1B | -
(No2) | 0.0057438 prot_Q92523 [extracellular] + pmet_HMR_2654 [cytosol] → L-carnitine [cytosol] + stearoyl-CoA [cytosol] | several | - | CPT1B | -
(reversible) (No2) | 0.0057438 prot_Q92523 [extracellular] + pmet_HMR_2654_REV [cytosol] → CoA [cytosol] + stearoylcarnitine [cytosol] | several | - | CPT1B | -
(No2) | 0.0057438 prot_Q92523 [extracellular] + pmet_HMR_2642 [cytosol] → heptadecanoyl-CoA [cytosol] + L-carnitine [cytosol] | several | - | CPT1B | -
(reversible) (No2) | 0.0057438 prot_Q92523 [extracellular] + pmet_HMR_2642_REV [cytosol] → CoA [cytosol] + heptadecanoylcarnitine [cytosol] | several | - | CPT1B | -
(No2) | 0.0057438 prot_Q92523 [extracellular] + pmet_HMR_2636 [cytosol] → L-carnitine [cytosol] + palmitoleoyl-CoA [cytosol] | several | - | CPT1B | -
(reversible) (No2) | 0.0057438 prot_Q92523 [extracellular] + pmet_HMR_2636_REV [cytosol] → CoA [cytosol] + palmitoleoyl-carnitine [cytosol] | several | - | CPT1B | -
(No2) | 0.0057438 prot_Q92523 [extracellular] + pmet_HMR_2626 [cytosol] → L-carnitine [cytosol] + palmitoyl-CoA [cytosol] | several | - | CPT1B | -
(reversible) (No2) | 0.0057438 prot_Q92523 [extracellular] + pmet_HMR_2626_REV [cytosol] → CoA [cytosol] + L-palmitoylcarnitine [cytosol] | several | - | CPT1B | -
(No2) | 0.0057438 prot_Q92523 [extracellular] + pmet_HMR_2623 [cytosol] → L-carnitine [cytosol] + pentadecanoyl-CoA [cytosol] | several | - | CPT1B | -
(reversible) (No2) | 0.0057438 prot_Q92523 [extracellular] + pmet_HMR_2623_REV [cytosol] → CoA [cytosol] + pentadecanoylcarnitine [cytosol] | several | - | CPT1B | -
(No2) | 0.0057438 prot_Q92523 [extracellular] + pmet_HMR_2608 [cytosol] → L-carnitine [cytosol] + myristoyl-CoA [cytosol] | several | - | CPT1B | -
(reversible) (No2) | 0.0057438 prot_Q92523 [extracellular] + pmet_HMR_2608_REV [cytosol] → CoA [cytosol] + tetradecanoylcarnitine [cytosol] | several | - | CPT1B | -
(No2) | 0.0057438 prot_Q92523 [extracellular] + pmet_HMR_2605 [cytosol] → L-carnitine [cytosol] + tridecanoyl-CoA [cytosol] | several | - | CPT1B | -
(reversible) (No2) | 0.0057438 prot_Q92523 [extracellular] + pmet_HMR_2605_REV [cytosol] → CoA [cytosol] + tridecanoylcarnitine [cytosol] | several | - | CPT1B | -
(No2) | 0.0057438 prot_Q92523 [extracellular] + pmet_HMR_2602 [cytosol] → lauroyl-CoA [cytosol] + L-carnitine [cytosol] | several | - | CPT1B | -
(reversible) (No2) | 0.0057438 prot_Q92523 [extracellular] + pmet_HMR_2602_REV [cytosol] → CoA [cytosol] + dodecanoylcarnitine [cytosol] | several | - | CPT1B | -
(No2) | 0.0057438 prot_Q92523 [extracellular] + pmet_HMR_2599 [cytosol] → L-carnitine [cytosol] + malonyl-CoA [cytosol] | several | - | CPT1B | -
(reversible) (No2) | 0.0057438 prot_Q92523 [extracellular] + pmet_HMR_2599_REV [cytosol] → CoA [cytosol] + malonyl-carnitin [cytosol] | several | - | CPT1B | -
(No2) | 0.0057438 prot_Q92523 [extracellular] + pmet_HMR_2594 [cytosol] → L-carnitine [cytosol] + propanoyl-CoA [cytosol] | several | - | CPT1B | -
(reversible) (No2) | 0.0057438 prot_Q92523 [extracellular] + pmet_HMR_2594_REV [cytosol] → CoA [cytosol] + O-propanoylcarnitine [cytosol] | several | - | CPT1B | -
(No2) | 0.0057438 prot_Q92523 [extracellular] + pmet_HMR_2591 [cytosol] → acetyl-CoA [cytosol] + L-carnitine [cytosol] | several | - | CPT1B | -
(reversible) (No2) | 0.0057438 prot_Q92523 [extracellular] + pmet_HMR_2591_REV [cytosol] → CoA [cytosol] + O-acetylcarnitine [cytosol] | several | - | CPT1B | -
(reversible) (No2) | 0.0057438 prot_Q92523 [extracellular] + pmet_HMR_2877_REV [cytosol] → 12,15,18,21-tetracosatetraenoyl-CoA [cytosol] + L-carnitine [cytosol] | several | - | CPT1B | -
(No2) | 0.0057438 prot_Q92523 [extracellular] + pmet_HMR_2877 [cytosol] → 12,15,18,21-tetracosatetraenoylcarnitine [cytosol] + CoA [cytosol] | several | - | CPT1B | -
(reversible) (No2) | 0.0057438 prot_Q92523 [extracellular] + pmet_HMR_2774_REV [cytosol] → 10,13,16-docosatrienoyl-CoA [cytosol] + L-carnitine [cytosol] | several | - | CPT1B | -
(No2) | 0.0057438 prot_Q92523 [extracellular] + pmet_HMR_2774 [cytosol] → 10,13,16-docosatrienoylcarnitine [cytosol] + CoA [cytosol] | several | - | CPT1B | -
(reversible) (No2) | 0.0057438 prot_Q92523 [extracellular] + pmet_HMR_2771_REV [cytosol] → (13Z,16Z)-docosadienoyl-CoA [cytosol] + L-carnitine [cytosol] | several | - | CPT1B | -
(No2) | 0.0057438 prot_Q92523 [extracellular] + pmet_HMR_2771 [cytosol] → (13Z,16Z)-docosadienoylcarnitine [cytosol] + CoA [cytosol] + H+ [cytosol] | several | - | CPT1B | -
(reversible) (No2) | 0.0057438 prot_Q92523 [extracellular] + pmet_HMR_2768_REV [cytosol] → (11Z,14Z)-eicosadienoyl-CoA [cytosol] + L-carnitine [cytosol] | several | - | CPT1B | -
(No2) | 0.0057438 prot_Q92523 [extracellular] + pmet_HMR_2768 [cytosol] → CoA [cytosol] + eicosadienoylcarnitine [cytosol] | several | - | CPT1B | -
(reversible) (No2) | 0.0057438 prot_Q92523 [extracellular] + pmet_HMR_2762_REV [cytosol] → (4Z,7Z,10Z,13Z,16Z)-docosapentaenoyl-CoA [cytosol] + L-carnitine [cytosol] | several | - | CPT1B | -
(No2) | 0.0057438 prot_Q92523 [extracellular] + pmet_HMR_2762 [cytosol] → (4Z,7Z,10Z,13Z,16Z)-docosapentaenoylcarnitine [cytosol] + CoA [cytosol] | several | - | CPT1B | -
(reversible) (No2) | 0.0057438 prot_Q92523 [extracellular] + pmet_HMR_2759_REV [cytosol] → (7Z,10Z,13Z,16Z)-docosatetraenoyl-CoA [cytosol] + L-carnitine [cytosol] | several | - | CPT1B | -
(No2) | 0.0057438 prot_Q92523 [extracellular] + pmet_HMR_2759 [cytosol] → CoA [cytosol] + ocosatetraenoylcarnitine [cytosol] | several | - | CPT1B | -
(reversible) (No2) | 0.0057438 prot_Q92523 [extracellular] + pmet_HMR_2739_REV [cytosol] → 10,13,16,19-docosatetraenoyl-CoA [cytosol] + L-carnitine [cytosol] | several | - | CPT1B | -
(No2) | 0.0057438 prot_Q92523 [extracellular] + pmet_HMR_2739 [cytosol] → 10,13,16,19-docosatetraenoylcarnitine [cytosol] + CoA [cytosol] | several | - | CPT1B | -
(reversible) (No2) | 0.0057438 prot_Q92523 [extracellular] + pmet_HMR_2736_REV [cytosol] → 13,16,19-docosatrienoyl-CoA [cytosol] + L-carnitine [cytosol] | several | - | CPT1B | -
(No2) | 0.0057438 prot_Q92523 [extracellular] + pmet_HMR_2736 [cytosol] → 13,16,19-docosatrienoylcarnitine [cytosol] + CoA [cytosol] | several | - | CPT1B | -
(reversible) (No2) | 0.0057438 prot_Q92523 [extracellular] + pmet_HMR_2733_REV [cytosol] → (11Z,14Z,17Z)-eicosatrienoyl-CoA [cytosol] + L-carnitine [cytosol] | several | - | CPT1B | -
(No2) | 0.0057438 prot_Q92523 [extracellular] + pmet_HMR_2733 [cytosol] → (11Z,14Z,17Z)-eicosatrienoylcarnitine [cytosol] + CoA [cytosol] | several | - | CPT1B | -
(reversible) (No2) | 0.0057438 prot_Q92523 [extracellular] + pmet_HMR_2730_REV [cytosol] → (4Z,7Z,10Z,13Z,16Z,19Z)-docosahexaenoyl-CoA [cytosol] + L-carnitine [cytosol] | several | - | CPT1B | -
(No2) | 0.0057438 prot_Q92523 [extracellular] + pmet_HMR_2730 [cytosol] → CoA [cytosol] + docosahexaenoylcarnitine [cytosol] | several | - | CPT1B | -
(reversible) (No2) | 0.0057438 prot_Q92523 [extracellular] + pmet_HMR_2726_REV [cytosol] → (7Z,10Z,13Z,16Z,19Z)-docosapentaenoyl-CoA [cytosol] + L-carnitine [cytosol] | several | - | CPT1B | -
(No2) | 0.0057438 prot_Q92523 [extracellular] + pmet_HMR_2726 [cytosol] → (7Z,10Z,13Z,16Z,19Z)-docosapentaenoylcarnitine [cytosol] + CoA [cytosol] | several | - | CPT1B | -
(reversible) (No2) | 0.0057438 prot_Q92523 [extracellular] + pmet_HMR_2720_REV [cytosol] → (5Z,8Z,11Z,14Z,17Z)-eicosapentaenoyl-CoA [cytosol] + L-carnitine [cytosol] | several | - | CPT1B | -
(No2) | 0.0057438 prot_Q92523 [extracellular] + pmet_HMR_2720 [cytosol] → (5Z,8Z,11Z,14Z,17Z)-eicosapentaenoylcarnitine [cytosol] + CoA [cytosol] | several | - | CPT1B | -
(reversible) (No2) | 0.0057438 prot_Q92523 [extracellular] + pmet_HMR_2717_REV [cytosol] → (8Z,11Z,14Z,17Z)-eicosatetraenoyl-CoA [cytosol] + L-carnitine [cytosol] | several | - | CPT1B | -
(No2) | 0.0057438 prot_Q92523 [extracellular] + pmet_HMR_2717 [cytosol] → (8Z,11Z,14Z,17Z)-eicosatetraenoylcarnitine [cytosol] + CoA [cytosol] | several | - | CPT1B | -
(reversible) (No2) | 0.0057438 prot_Q92523 [extracellular] + pmet_HMR_2714_REV [cytosol] → (6Z,9Z,12Z,15Z)-octadecatetraenoyl-CoA [cytosol] + L-carnitine [cytosol] | several | - | CPT1B | -
(No2) | 0.0057438 prot_Q92523 [extracellular] + pmet_HMR_2714 [cytosol] → (6Z,9Z,12Z,15Z)-octadecatetraenoylcarnitine [cytosol] + CoA [cytosol] | several | - | CPT1B | -
(reversible) (No2) | 0.0057438 prot_Q92523 [extracellular] + pmet_HMR_2708_REV [cytosol] → (11Z)-docosenoyl-CoA [cytosol] + L-carnitine [cytosol] | several | - | CPT1B | -
(No2) | 0.0057438 prot_Q92523 [extracellular] + pmet_HMR_2708 [cytosol] → CoA [cytosol] + docosenoylcarnitine(11) [cytosol] | several | - | CPT1B | -
(reversible) (No2) | 0.0057438 prot_Q92523 [extracellular] + pmet_HMR_2705_REV [cytosol] → (13Z)-docosenoyl-CoA [cytosol] + L-carnitine [cytosol] | several | - | CPT1B | -
(No2) | 0.0057438 prot_Q92523 [extracellular] + pmet_HMR_2705 [cytosol] → CoA [cytosol] + docosenoylcarnitine [cytosol] | several | - | CPT1B | -
(reversible) (No2) | 0.0057438 prot_Q92523 [extracellular] + pmet_HMR_2693_REV [cytosol] → (5Z,8Z,11Z)-eicosatrienoyl-CoA [cytosol] + L-carnitine [cytosol] | several | - | CPT1B | -
(No2) | 0.0057438 prot_Q92523 [extracellular] + pmet_HMR_2693 [cytosol] → (5Z,8Z,11Z)-eicosatrienoylcarnitine [cytosol] + CoA [cytosol] | several | - | CPT1B | -
(reversible) (No2) | 0.0057438 prot_Q92523 [extracellular] + pmet_HMR_2690_REV [cytosol] → (8Z,11Z)-eicosadienoyl-CoA [cytosol] + L-carnitine [cytosol] | several | - | CPT1B | -
(No2) | 0.0057438 prot_Q92523 [extracellular] + pmet_HMR_2690 [cytosol] → (8Z,11Z)-eicosadienoylcarnitine [cytosol] + CoA [cytosol] | several | - | CPT1B | -
(reversible) (No2) | 0.0057438 prot_Q92523 [extracellular] + pmet_HMR_2687_REV [cytosol] → 9-eicosenoyl-CoA [cytosol] + L-carnitine [cytosol] | several | - | CPT1B | -
(No2) | 0.0057438 prot_Q92523 [extracellular] + pmet_HMR_2687 [cytosol] → CoA [cytosol] + eicosenoylcarnitine(11) [cytosol] | several | - | CPT1B | -
(reversible) (No2) | 0.0057438 prot_Q92523 [extracellular] + pmet_HMR_2684_REV [cytosol] → (11Z)-eicosenoyl-CoA [cytosol] + L-carnitine [cytosol] | several | - | CPT1B | -
(No2) | 0.0057438 prot_Q92523 [extracellular] + pmet_HMR_2684 [cytosol] → CoA [cytosol] + eicosenoylcarnitine(9) [cytosol] | several | - | CPT1B | -
(reversible) (No2) | 0.0057438 prot_Q92523 [extracellular] + pmet_HMR_2681_REV [cytosol] → (13Z)-eicosenoyl-CoA [cytosol] + L-carnitine [cytosol] | several | - | CPT1B | -
(No2) | 0.0057438 prot_Q92523 [extracellular] + pmet_HMR_2681 [cytosol] → CoA [cytosol] + eicosenoylcarnitine(7) [cytosol] | several | - | CPT1B | -
(reversible) (No2) | 0.0057438 prot_Q92523 [extracellular] + pmet_HMR_2672_REV [cytosol] → (6Z,9Z)-octadecadienoyl-CoA [cytosol] + L-carnitine [cytosol] | several | - | CPT1B | -
(No2) | 0.0057438 prot_Q92523 [extracellular] + pmet_HMR_2672 [cytosol] → (6Z,9Z)-octadecadienoylcarnitine [cytosol] + CoA [cytosol] | several | - | CPT1B | -
(reversible) (No2) | 0.0057438 prot_Q92523 [extracellular] + pmet_HMR_2669_REV [cytosol] → (7Z)-octadecenoyl-CoA [cytosol] + L-carnitine [cytosol] | several | - | CPT1B | -
(No2) | 0.0057438 prot_Q92523 [extracellular] + pmet_HMR_2669 [cytosol] → CoA [cytosol] + octadecenoylcarnitine(11) [cytosol] | several | - | CPT1B | -
(reversible) (No2) | 0.0057438 prot_Q92523 [extracellular] + pmet_HMR_2666_REV [cytosol] → (9E)-octadecenoyl-CoA [cytosol] + L-carnitine [cytosol] | several | - | CPT1B | -
(No2) | 0.0057438 prot_Q92523 [extracellular] + pmet_HMR_2666 [cytosol] → (9E)-octadecenoylcarnitine [cytosol] + CoA [cytosol] | several | - | CPT1B | -
(reversible) (No2) | 0.0057438 prot_Q92523 [extracellular] + pmet_HMR_2657_REV [cytosol] → (13Z)-octadecenoyl-CoA [cytosol] + L-carnitine [cytosol] | several | - | CPT1B | -
(No2) | 0.0057438 prot_Q92523 [extracellular] + pmet_HMR_2657 [cytosol] → CoA [cytosol] + octadecenoylcarnitine(5) [cytosol] | several | - | CPT1B | -
(reversible) (No2) | 0.0057438 prot_Q92523 [extracellular] + pmet_HMR_2651_REV [cytosol] → 9-heptadecenoyl-CoA [cytosol] + L-carnitine [cytosol] | several | - | CPT1B | -
(No2) | 0.0057438 prot_Q92523 [extracellular] + pmet_HMR_2651 [cytosol] → CoA [cytosol] + heptadecenoylcarnitine(8) [cytosol] | several | - | CPT1B | -
(reversible) (No2) | 0.0057438 prot_Q92523 [extracellular] + pmet_HMR_2648_REV [cytosol] → (10Z)-heptadecenoyl-CoA [cytosol] + L-carnitine [cytosol] | several | - | CPT1B | -
(No2) | 0.0057438 prot_Q92523 [extracellular] + pmet_HMR_2648 [cytosol] → CoA [cytosol] + heptadecenoylcarnitine(7) [cytosol] | several | - | CPT1B | -
(reversible) (No2) | 0.0057438 prot_Q92523 [extracellular] + pmet_HMR_2633_REV [cytosol] → 7-hexadecenoyl-CoA [cytosol] + L-carnitine [cytosol] | several | - | CPT1B | -
(No2) | 0.0057438 prot_Q92523 [extracellular] + pmet_HMR_2633 [cytosol] → CoA [cytosol] + hexadecenoylcarnitine(9) [cytosol] | several | - | CPT1B | -
(reversible) (No2) | 0.0057438 prot_Q92523 [extracellular] + pmet_HMR_2620_REV [cytosol] → 5-tetradecenoyl-CoA [cytosol] + L-carnitine [cytosol] | several | - | CPT1B | -
(No2) | 0.0057438 prot_Q92523 [extracellular] + pmet_HMR_2620 [cytosol] → CoA [cytosol] + tetradecenoylcarnitine(9) [cytosol] | several | - | CPT1B | -
(reversible) (No2) | 0.0057438 prot_Q92523 [extracellular] + pmet_HMR_2614_REV [cytosol] → (7Z)-tetradecenoyl-CoA [cytosol] + L-carnitine [cytosol] | several | - | CPT1B | -
(No2) | 0.0057438 prot_Q92523 [extracellular] + pmet_HMR_2614 [cytosol] → CoA [cytosol] + tetradecenoylcarnitine(7) [cytosol] | several | - | CPT1B | -
(reversible) (No2) | 0.0057438 prot_Q92523 [extracellular] + pmet_HMR_2611_REV [cytosol] → (9E)-tetradecenoyl-CoA [cytosol] + L-carnitine [cytosol] | several | - | CPT1B | -
(No2) | 0.0057438 prot_Q92523 [extracellular] + pmet_HMR_2611 [cytosol] → CoA [cytosol] + tetradecenoylcarnitine(5) [cytosol] | several | - | CPT1B | -
(reversible) (No2) | 0.0057438 prot_Q92523 [extracellular] + pmet_HMR_0159_REV [cytosol] → butyryl-CoA [cytosol] + L-carnitine [cytosol] | several | - | CPT1B | -
(No2) | pmet_HMR_0159 [cytosol] + 0.0057438 prot_Q92523 [extracellular] → CoA [cytosol] + O-butanoylcarnitine [cytosol] | several | - | CPT1B | -